One subsystem of Path2Models BMID000000141213, a genome-scale metabolic model of Mycoplasma pneumoniae 309: 6 reactions and 9 genes.
The model assigns no subsystems; reactions are grouped by the KEGG pathway of their KEGG reaction, so a group may be only a fragment of its pathway. Arrows are two-way because the pipeline did not curate directions.

- ascorbate + Protein N(pi)-phospho-L-histidine <-> Protein histidine + L-ascorbate-6-phosphate in the intracellular. R07671 (EC 2.7.1.69), encoded by MPNA4940 or MPNA4950 or MPNA4960. KEGG R07671.
- H(+) + 3-dehydro-L-gulonate 6-phosphate <-> L-xylulose 5-phosphate(2-) + CO(2) in the intracellular. 3-dehydro-L-gulonate-6-phosphate carboxy-lyase (EC 4.1.1.85), encoded by MPNA4930 or MetaCyc_GJU8_541_MONOMER. KEGG R07125.
- L-xylulose 5-phosphate(2-) <-> L-ribulose 5-phosphate(2-) in the intracellular. L-ribulose-5-phosphate 3-epimerase (EC 5.-.-.-, 5.1.3.1, 5.1.3.22), encoded by MPNA4920 or MetaCyc_GJU8_540_MONOMER. KEGG R03244.
- D-xylulose 5-phosphate(2-) <-> L-ribulose 5-phosphate(2-) in the intracellular. L-ribulose-5-phosphate 4-epimerase (EC 5.1.3.4), encoded by MetaCyc_GJU8_546_MONOMER. KEGG R05850.
- H(+) + NADH(2-) + 2,3-diketogulonate <-> 3-dehydro-L-gulonate + NAD(+) in the intracellular. 3-Dehydro-L-gulonate:NAD+ 2-oxidoreductase (EC 1.1.1.130), no gene assigned. KEGG R02637.
- H(+) + 3-dehydro-L-gulonate 6-phosphate + ADP <-> ATP + 3-dehydro-L-gulonate in the intracellular. ATP:3-dehydro-L-gulonate 6-phosphotransferase (EC 2.7.1.53), encoded by MetaCyc_GJU8_53_MONOMER. KEGG R07127.

Genes: MPNA4940, MPNA4950, MPNA4960, MPNA4930, MetaCyc_GJU8_541_MONOMER, MPNA4920, MetaCyc_GJU8_540_MONOMER, MetaCyc_GJU8_546_MONOMER, MetaCyc_GJU8_53_MONOMER

Subsystem: Ascorbate and aldarate metabolism